Cardiolipin Biosynthesis CL(20:2(11Z,14Z)/18:4(6Z,9Z,12Z,15Z)/22:6(4Z,7Z,10Z,13Z,16Z,19Z)/18:4(6Z,9Z,12Z,15Z)) (SMP0706921)

Organism: Rattus norvegicus
Category: Metabolite Pathway / Metabolic

Description
Cardiolipin (CL) is an important component of the inner mitochondrial membrane where it constitutes about 20% of the total lipid composition. It is essential for the optimal function of numerous enzymes that are involved in mitochondrial energy metabolism (Wikipedia). Cardiolipin biosynthesis occurs mainly in the mitochondria, but there also exists an alternative synthesis route for CDP-diacylglycerol that takes place in the endoplasmic reticulum. This second route may supplement this pathway. All membrane-localized enzymes are coloured dark green in the image. First, dihydroxyacetone phosphate (or glycerone phosphate) from glycolysis is used by the cytosolic enzyme glycerol-3-phosphate dehydrogenase [NAD(+)] to synthesize sn-glycerol 3-phosphate. Second, the mitochondrial outer membrane enzyme glycerol-3-phosphate acyltransferase esterifies an acyl-group to the sn-1 position of sn-glycerol 3-phosphate to form 1-acyl-sn-glycerol 3-phosphate (lysophosphatidic acid or LPA). Third, the enzyme 1-acyl-sn-glycerol-3-phosphate acyltransferase converts LPA into phosphatidic acid (PA or 1,2-diacyl-sn-glycerol 3-phosphate) by esterifying an acyl-group to the sn-2 position of the glycerol backbone. PA is then transferred to the inner mitochondrial membrane to continue cardiolipin synthesis. Fourth, magnesium-dependent phosphatidate cytidylyltransferase catalyzes the conversion of PA into CDP-diacylglycerol. Fifth, CDP-diacylglycerol--glycerol-3-phosphate 3-phosphatidyltransferase synthesizes phosphatidylglycerophosphate (PGP). Sixth, phosphatidylglycerophosphatase and protein-tyrosine phosphatase dephosphorylates PGP to form phosphatidylglycerol (PG). Last, cardiolipin synthase catalyzes the synthesis of cardiolipin by transferring a phosphatidyl group from a second CDP-diacylglycerol to PG. It requires a divalent metal cation cofactor.

References
PMID 15057822, PMID 22673903, PMID 15489334, PMID 15632090